Palmitoleate biosynthesis in an organism or community that the file does not name
Subsystem of Opt83333_1.gapfilled (migp11/consistency-analysis), a genome-scale metabolic model of an organism or community that the file does not name. It holds 4 reactions and 1 gene.

1. KAS11
   Isovaleryl-CoA + 17 H+ + 12 NADPH + 6 Malonyl-CoA -> fa11 + 7 CoA + 6 CO2 + 5 H2O + 12 NADP  (cytosol)
   Genes: MODULAR_GAPFILLING

2. KAS12
   6 Malonyl-CoA + 17 H+ + 12 NADPH + 2-Methylbutyryl-CoA -> 5 H2O + fa12 + 6 CO2 + 7 CoA + 12 NADP  (cytosol)
   Genes: MODULAR_GAPFILLING

3. KAS3
   5 Malonyl-CoA + Isovaleryl-CoA + 14 H+ + 10 NADPH -> fa3 + 5 CO2 + 4 H2O + 6 CoA + 10 NADP  (cytosol)
   Genes: MODULAR_GAPFILLING

4. KAS4
   5 Malonyl-CoA + 2-Methylbutyryl-CoA + 14 H+ + 10 NADPH -> fa4 + 5 CO2 + 6 CoA + 4 H2O + 10 NADP  (cytosol)
   Genes: MODULAR_GAPFILLING